One subsystem of P3_A3 (Mvgnu/glyclact), a genome-scale metabolic model of an organism or community that the file does not name: 4 reactions and 3 genes.
The model file names no subsystems; reactions are grouped by the subsystem or pathway that their identifiers have in BiGG, VMH, KEGG or MetaCyc, so a group may be only a fragment of its pathway.

1. Fatty acid biosynthesis (n-C14:1)
   Dodecanoyl-ACP (n-C12:0ACP) + 2 H+ + Malonyl-[acyl-carrier protein] + Nicotinamide adenine dinucleotide phosphate - reduced -> Acyl carrier protein + CO2 + H2O + Nicotinamide adenine dinucleotide phosphate + Cis-tetradec-7-enoyl-[acyl-carrier protein] (n-C14:1)  (cytosol)
   Genes: AGLDBDBL_01264
   MetaNetX MNXR99417

2. B-ketoacyl synthetase (octadecanoate), EC 2.3.1.41
   Acetyl-CoA + 23 H+ + 8 Malonyl CoA + 16 Nicotinamide adenine dinucleotide phosphate - reduced -> 8 CO2 + 9 Coenzyme A + 7 H2O + 16 Nicotinamide adenine dinucleotide phosphate + Octadecanoate (n-C18:0)  (cytosol)
   Genes: AGLDBDBL_00070 and AGLDBDBL_00143
   MetaNetX MNXR100911

3. B-ketoacyl synthetase (n-C18:1)
   Acetyl-CoA + 22 H+ + 8 Malonyl CoA + 15 Nicotinamide adenine dinucleotide phosphate - reduced -> 8 CO2 + 9 Coenzyme A + 7 H2O + 15 Nicotinamide adenine dinucleotide phosphate + Octadecenoate (n-C18:1)  (cytosol)
   Genes: AGLDBDBL_00070 and AGLDBDBL_00143
   MetaNetX MNXR100915

4. B-ketoacyl synthetase (n-C16:1)
   Acetyl-CoA + 19 H+ + 7 Malonyl CoA + 13 Nicotinamide adenine dinucleotide phosphate - reduced -> 7 CO2 + 8 Coenzyme A + 6 H2O + Hexadecenoate (n-C16:1) + 13 Nicotinamide adenine dinucleotide phosphate  (cytosol)
   Genes: AGLDBDBL_00070 and AGLDBDBL_00143
   MetaNetX MNXR100923

Subsystem: Fatty acid synthesis